Alanine, aspartate and glutamate metabolism in Clostridium phoceensis
Subsystem of 1650661.0 (lanl/friendlyNets), a genome-scale metabolic model of Clostridium phoceensis. It holds 14 reactions and 26 genes.
The model file names no subsystems; reactions are grouped by the subsystem or pathway that their identifiers have in BiGG, VMH, KEGG or MetaCyc, so a group may be only a fragment of its pathway.

1. Carbon-dioxide:ammonia ligase (ADP-forming,carbamate-phosphorylating) (rxn00113_c0), EC 6.3.4.16, 6.3.4.16-
   H2O + 2 ATP + CO2 + NH3 => Carbamoylphosphate + 2 ADP + Phosphate + 3 H+  (cytosol)
   Genes: WP_050623028.1

2. L-aspartate:L-glutamine amido-ligase (AMP-forming) (rxn00416_c0), EC 6.3.5.4
   L-Glutamine + H2O + ATP + L-Aspartate => L-Asparagine + PPi + AMP + L-Glutamate + 2 H+  (cytosol)
   Genes: WP_050622989.1

3. L-glutamine:D-fructose-6-phosphate isomerase (deaminating) (rxn00555_c0), EC 2.6.1.16
   L-Glutamine + D-fructose-6-phosphate <=> L-Glutamate + D-Glucosamine phosphate  (cytosol)
   Genes: WP_050624958.1

4. L-Glutamate:ammonia ligase (ADP-forming) (rxn00187_c0), EC 6.3.1.2
   ATP + NH3 + L-Glutamate => ADP + Phosphate + L-Glutamine + H+  (cytosol)
   Genes: WP_050624961.1 or WP_050624962.1

5. L-Glutamine amidohydrolase (rxn00189_c0), EC 3.5.1.2, 3.5.1.38, 6.3.5.4
   H2O + L-Glutamine => NH3 + L-Glutamate  (cytosol)
   Genes: WP_050624989.1 or WP_050624988.1 or WP_050623244.1 or WP_050623899.1

6. L-Glutamate:NADP+ oxidoreductase (deaminating) (rxn00184_c0), EC 1.4.1.3, 1.4.1.4
   H2O + NADP + L-Glutamate <=> NADPH + NH3 + 2-Oxoglutarate + H+  (cytosol)
   Genes: WP_050622492.1 or WP_050623111.1 or WP_050624053.1 or WP_050624054.1

7. L-Aspartate:2-oxoglutarate aminotransferase (rxn00260_c0), EC 2.6.1.1
   2-Oxoglutarate + L-Aspartate <=> L-Glutamate + Oxaloacetate  (cytosol)
   Genes: WP_050623500.1 or WP_050624899.1 or WP_050624810.1 or WP_050623267.1 or WP_050624725.1 or WP_050623832.1 or WP_050623132.1 or WP_050622585.1 or WP_050623500.1

8. L-Glutamate:NADP+ oxidoreductase (transaminating) (rxn00085_c0), EC 1.4.1.13
   NADP + 2 L-Glutamate <=> NADPH + 2-Oxoglutarate + L-Glutamine + H+  (cytosol)
   Genes: WP_050624054.1 and WP_050624053.1

9. L-glutamine:D-fructose-6-phosphate isomerase (deaminating) (rxn15064_c0), EC 2.6.1.16
   L-Glutamine + 6-O-phosphonato-beta-D-fructofuranose => L-Glutamate + D-Glucosamine phosphate  (cytosol)

10. L-Asparagine amidohydrolase (rxn00342_c0), EC 3.5.1.1, 3.5.1.38
   H2O + L-Asparagine => NH3 + L-Aspartate  (cytosol)
   Genes: WP_050623754.1

11. L-Aspartate:ammonia ligase (AMP-forming) (rxn00340_c0), EC 6.3.1.1, 6.3.5.4
   ATP + NH3 + L-Aspartate => PPi + AMP + 2 H+ + L-Asparagine  (cytosol)
   Genes: WP_050623399.1

12. aspartate racemase (rxn00348_c0), EC 5.1.1.13
   L-Aspartate <=> D-Aspartate  (cytosol)
   Genes: WP_050623118.1

13. L-Citrulline:L-aspartate ligase (AMP-forming) (rxn01434_c0), EC 6.3.4.5
   Citrulline + ATP + L-Aspartate => PPi + AMP + 2 H+ + L-Argininosuccinate  (cytosol)
   Genes: WP_050623512.1

14. 2-(Nomega-L-arginino)succinate arginine-lyase (fumarate-forming) (rxn00802_c0), EC 4.3.2.1
   L-Argininosuccinate <=> L-Arginine + Fumarate  (cytosol)
   Genes: WP_050623511.1

Genes: WP_050622989.1, WP_050623511.1, WP_050623399.1, WP_050624958.1, WP_050623118.1, WP_050624961.1, WP_050624962.1, WP_050623028.1, WP_050624989.1, WP_050624988.1, WP_050623244.1, WP_050623899.1, WP_050622492.1, WP_050623111.1, WP_050624053.1, WP_050624054.1, WP_050623500.1, WP_050624899.1, WP_050624810.1, WP_050623267.1, WP_050624725.1, WP_050623832.1, WP_050623132.1, WP_050622585.1, WP_050623512.1, WP_050623754.1